Cholesterol metabolism in Streptococcus pneumoniae SP14 BS292
Subsystem of AGORA2 Streptococcus pneumoniae SP14 BS292, a genome-scale metabolic model of Streptococcus pneumoniae SP14 BS292, version 2.01. It holds 3 reactions and 2 genes.

1. Dimethylallyltranstransferase (DMATT), EC 2.5.1.1
   Dimethylallyl diphosphate + Isopentenyl diphosphate => Geranyl diphosphate + Diphosphate  (cytosol)
   Genes: unknown genes and CGSSP14BS292_RS16045 and unknown gene

2. Geranyltranstransferase (GRTT), EC 2.5.1.10
   Geranyl diphosphate + Isopentenyl diphosphate => Farnesyl diphosphate + Diphosphate  (cytosol)
   Genes: unknown gene and CGSSP14BS292_RS16045 and unknown genes

3. Farnesyltranstransferase (Trans, Trans, Cis-Geranylgeranyl Diphosphate-Generating) (FT), EC 2.5.1.-
   Farnesyl diphosphate + Isopentenyl diphosphate => Diphosphate + trans,trans,cis-Geranylgeranyl diphosphate  (cytosol)
   Genes: CGSSP14BS292_RS14230

Genes: CGSSP14BS292_RS16045, CGSSP14BS292_RS14230